One subsystem of P1_H8 (Mvgnu/glyclact), a genome-scale metabolic model of an organism or community that the file does not name: 158 reactions and 171 genes.
The model file names no subsystems; reactions are grouped by the subsystem or pathway that their identifiers have in BiGG, VMH, KEGG or MetaCyc, so a group may be only a fragment of its pathway.

- 4-aminobenzoyl-glutamate + H2O <=> 4-Aminobenzoate + L-Glutamate in the cytosol. P-aminobenzoyl-glutamate hydrolase, encoded by BDPDOBOL_03798 and BDPDOBOL_03799.
- 4-Aminobenzoate + 6-hydroxymethyl-dihydropterin pyrophosphate => Dihydropteroate + Diphosphate in the cytosol. Dihydropteroate synthase (EC 2.5.1.15), encoded by BDPDOBOL_01026. Rhea 19949, 19950; KEGG R03067; MetaNetX MNXR140085.
- ATP + Dihydropteroate + L-Glutamate => ADP + 7,8-Dihydrofolate + H+ + Phosphate in the cytosol. Dihydrofolate synthase (EC 6.3.2.12, 6.3.2.17), encoded by BDPDOBOL_00039. Rhea 23584, 23585; KEGG R02237; MetaNetX MNXR140043.
- 7,8-Dihydrofolate + H+ + NADPH <=> NADP+ + 5,6,7,8-Tetrahydrofolate in the cytosol. Dihydrofolate reductase (EC 1.5.1.3), encoded by BDPDOBOL_01656 or BDPDOBOL_03808. Rhea 15009, 15010; KEGG R00939; MetaNetX MNXR97401.
- ATP + L-Cysteine + L-Glutamate => ADP + Gamma-L-Glutamyl-L-cysteine + H+ + Phosphate in the cytosol. Gamma-glutamylcysteine synthetase (EC 6.3.2.2), encoded by BDPDOBOL_03635. Rhea 13285, 13286; KEGG R00894; MetaNetX MNXR100074.
- ATP + Gamma-L-Glutamyl-L-cysteine + Glycine => ADP + Reduced glutathione + H+ + Phosphate in the cytosol. Glutathione synthetase (EC 6.3.2.3), encoded by BDPDOBOL_01302. Rhea 13557, 13558; KEGG R00497; MetaNetX MNXR100450.
- Formaldehyde + Reduced glutathione <=> Hydroxymethylglutathione in the cytosol. Formaldehyde glutathione ligase (spontaneous) (EC 4.4.1.22), spontaneous (no gene). Rhea 22488, 22489; KEGG R06982; MetaNetX MNXR99239.
- Hydroxymethylglutathione + NAD+ <=> S-Formylglutathione + H+ + NADH in the cytosol. Formaldehyde dehydrogenase (EC 1.1.1.284), encoded by BDPDOBOL_00879. Rhea 19985, 19986; KEGG R06983; MetaNetX MNXR99237.
- S-Formylglutathione + H2O => Formate + Reduced glutathione + H+ in the cytosol. S-Formylglutathione hydralase (EC 3.1.2.12), encoded by BDPDOBOL_00153. Rhea 14961, 14962; KEGG R00527; MetaNetX MNXR104357.
- Oxidized glutathione + H+ + NADPH <=> 2 Reduced glutathione + NADP+ in the cytosol. Glutathione oxidoreductase (EC 1.8.1.7), encoded by BDPDOBOL_02848. Rhea 11740, 11741; KEGG R00115; MetaNetX MNXR100098.
- ATP + L-Glutamate + TRNA (Glu) => AMP + L-Glutamyl-tRNA(Glu) + Diphosphate in the cytosol. Glutamyl-tRNA synthetase (EC 6.1.1.17, 6.1.1.24), encoded by BDPDOBOL_01564 or BDPDOBOL_03345. KEGG R05578; MetaNetX MNXR100295.
- L-Glutamyl-tRNA(Glu) + H+ + NADPH => L-Glutamate 1-semialdehyde + NADP+ + TRNA (Glu) in the cytosol. Glutamyl-tRNA reductase (EC 1.2.1.70), encoded by BDPDOBOL_00565. KEGG R04109; MetaNetX MNXR100294.
- L-Glutamate 1-semialdehyde <=> 5-Amino-4-oxopentanoate in the cytosol. Glutamate-1-semialdehyde aminotransferase (EC 5.4.3.8), encoded by BDPDOBOL_01554. Rhea 14265, 14266; KEGG R02272; MetaNetX MNXR99850.
- 2 5-Amino-4-oxopentanoate => 2 H2O + H+ + Porphobilinogen in the cytosol. Porphobilinogen synthase (EC 4.2.1.24), encoded by BDPDOBOL_02223. Rhea 24064, 24065; KEGG R00036; MetaNetX MNXR103095.
- H2O + 4 Porphobilinogen => Hydroxymethylbilane + 4 Ammonium in the cytosol. Hydroxymethylbilane synthase (EC 2.5.1.61, 4.3.1.8), encoded by BDPDOBOL_03962. Rhea 13185, 13186; KEGG R00084; MetaNetX MNXR100658.
- Hydroxymethylbilane => H2O + Uroporphyrinogen III in the cytosol. Uroporphyrinogen-III synthase (EC 4.2.1.75), encoded by BDPDOBOL_03963. Rhea 18965, 18966; KEGG R03165; MetaNetX MNXR105139.
- 2 S-Adenosyl-L-methionine + Uroporphyrinogen III => 2 S-Adenosyl-L-homocysteine + Dihydrosirohydrochlorin + H+ in the cytosol. Uroporphyrinogen methyltransferase (EC 2.1.1.107), encoded by BDPDOBOL_01447 or BDPDOBOL_02971 or BDPDOBOL_03964. Rhea 32459, 32460; KEGG R03194; MetaNetX MNXR105137.
- Dihydrosirohydrochlorin + NAD+ => H+ + NADH + Sirohydrochlorin in the cytosol. Sirohydrochlorin dehydrogenase (NAD) (EC 1.3.1.76), encoded by BDPDOBOL_01447 or BDPDOBOL_02971. Rhea 15613, 15614; KEGG R03947; MetaNetX MNXR104373.
- Fe2+ + Sirohydrochlorin => 3 H+ + Siroheme in the cytosol. Sirohydrochlorin ferrochelatase (EC 4.99.1.4), encoded by BDPDOBOL_01447 or BDPDOBOL_02971. Rhea 24360, 24361; KEGG R02864; MetaNetX MNXR104375.
- 4 H+ + Uroporphyrinogen III => 4 CO2 + Coproporphyrinogen III in the cytosol. Uroporphyrinogen decarboxylase (uroporphyrinogen III) (EC 4.1.1.37), encoded by BDPDOBOL_04293. Rhea 19865, 19866; KEGG R03197; MetaNetX MNXR105140.
- Coproporphyrinogen III + 2 H+ + O2 => 2 CO2 + 2 H2O + Protoporphyrinogen IX in the cytosol. Coproporphyrinogen oxidase (O2 required) (EC 1.3.3.3), encoded by BDPDOBOL_03318. Rhea 18257, 18258; KEGG R03220; MetaNetX MNXR96880.
- 1.5 O2 + Protoporphyrinogen IX => 3 H2O + Protoporphyrin in the cytosol. Protoporphyrinogen oxidase (aerobic) (EC 1.3.3.4), encoded by BDPDOBOL_00567 or BDPDOBOL_03919 or BDPDOBOL_03965. MetaNetX MNXR103128.
- Fe2+ + Protoporphyrin => 2 H+ + Protoheme in the cytosol. Ferrochelatase (EC 4.99.1.1), encoded by BDPDOBOL_02095 or BDPDOBOL_02535 or BDPDOBOL_03323. Rhea 22584, 22585; KEGG R00310; MetaNetX MNXR99471.
- Farnesyl diphosphate + H2O + Protoheme => Heme O C49H56FeN4O5 + Diphosphate in the cytosol. Heme O synthase (EC 2.5.1.-), encoded by BDPDOBOL_02161. Rhea 28070, 28071; KEGG R07411; MetaNetX MNXR100596.
- 3 Fumarate + Protoporphyrinogen IX => Protoporphyrin + 3 Succinate in the cytosol. Protoporphyrinogen oxidase (anaerobic) (EC 1.3.3.4), encoded by BDPDOBOL_03919. MetaNetX MNXR103130.
- 2 S-Adenosyl-L-methionine + Coproporphyrinogen III => 2 CO2 + 2 5'-Deoxyadenosine + 2 L-Methionine + Protoporphyrinogen IX in the cytosol. Oxygen Independent coproporphyrinogen-III oxidase (EC 1.3.98.3, 1.3.99.22), encoded by BDPDOBOL_01294 or BDPDOBOL_04071. Rhea 15425, 15426; KEGG R06895; MetaNetX MNXR96881.
- 5'-Deoxyadenosine + H2O => 5'-deoxyribose + Adenine in the cytosol. 5'-deoxyadenosine nuclosidase, encoded by BDPDOBOL_01549. Rhea 29859, 29860; MetaNetX MNXR95069.
- L-Glutamate 1-semialdehyde + H2O + NADP+ => L-Glutamate + 2 H+ + NADPH in the cytosol. GSEALD, no gene assigned.
- L-Glutamate + 2-Oxo-3-hydroxy-4-phosphobutanoate <=> 2-Oxoglutarate + O-Phospho-4-hydroxy-L-threonine in the cytosol. O-Phospho-4-hydroxy-L-threonine:2-oxoglutarate aminotransferase (EC 2.6.1.52), encoded by BDPDOBOL_03110. Rhea 16573, 16574; KEGG R05085; MetaNetX MNXR102169.
- 2-Oxoglutarate + H+ + Thiamine diphosphate => CO2 + Succinate semialdehyde-thiamin diphosphate anion in the cytosol. 2-oxoglutarate decarboxylase (EC 4.1.1.71), encoded by BDPDOBOL_00090. MetaNetX MNXR102244.
- Isochorismate + Succinate semialdehyde-thiamin diphosphate anion => 2-Succinyl-6-hydroxy-2,4-cyclohexadiene-1-carboxylate + Pyruvate + Thiamine diphosphate in the cytosol. 2-succinyl-6-hydroxy-2,4-cyclohexadiene 1-carboxylate synthase, encoded by BDPDOBOL_00090. MetaNetX MNXR134497.
- 2-Succinyl-6-hydroxy-2,4-cyclohexadiene-1-carboxylate => H2O + O-Succinylbenzoate in the cytosol. O-succinylbenzoate-CoA synthase (EC 4.2.1.113), encoded by BDPDOBOL_00093. Rhea 10196, 10197; KEGG R04031; MetaNetX MNXR108605.
- ATP + CoA + O-Succinylbenzoate => AMP + Diphosphate + O-Succinylbenzoyl-CoA in the cytosol. O-succinylbenzoate-CoA ligase (EC 6.2.1.26), encoded by BDPDOBOL_00094. Rhea 17009, 17010; KEGG R04030; MetaNetX MNXR104612.
- H+ + O-Succinylbenzoyl-CoA => 1,4-dihydroxy-2-napthoyl-CoA + H2O in the cytosol. 1,4-dihydroxy-2-napthoyl-CoA synthase, encoded by BDPDOBOL_00092. MetaNetX MNXR97412.
- 1,4-dihydroxy-2-napthoyl-CoA + H2O => CoA + 1,4-Dihydroxy-2-naphthoate + H+ in the cytosol. 1,4-dihydroxy-2-napthoyl-CoA thioesterase, encoded by BDPDOBOL_02319 or BDPDOBOL_02876 or BDPDOBOL_04091. MetaNetX MNXR97413.
- 1,4-Dihydroxy-2-naphthoate + H+ + All-trans-Octaprenyl diphosphate => 2-Demethylmenaquinol 8 + CO2 + Diphosphate in the cytosol. 1,4-dihydroxy-2-naphthoate octaprenyltransferase (EC 2.5.1.74), encoded by BDPDOBOL_04177. Rhea 30099, 30100; MetaNetX MNXR97408.
- 2-Demethylmenaquinol 8 + S-Adenosyl-L-methionine => S-Adenosyl-L-homocysteine + H+ + Menaquinol 8 in the cytosol. S-adenosylmethione:2-demthylmenaquinole methyltransferase (menaquinone 8) (EC 2.1.1.163), encoded by BDPDOBOL_03935. Rhea 30063, 30064; MetaNetX MNXR95819.
- O-Succinylbenzoyl-CoA => CoA + 1,4-Dihydroxy-2-naphthoate in the cytosol. Naphthoate synthase (EC 4.1.3.36), encoded by BDPDOBOL_00092. Rhea 15525, 15526; KEGG R04150; MetaNetX MNXR102012.
- Glyceraldehyde 3-phosphate + H+ + Pyruvate => CO2 + 1-deoxy-D-xylulose 5-phosphate in the cytosol. 1-deoxy-D-xylulose 5-phosphate synthase (EC 2.2.1.7), encoded by BDPDOBOL_02173. Rhea 12605, 12606; KEGG R05636; MetaNetX MNXR97831.
- 1-deoxy-D-xylulose 5-phosphate + H+ + NADPH => 2-C-methyl-D-erythritol 4-phosphate + NADP+ in the cytosol. 1-deoxy-D-xylulose reductoisomerase (EC 1.1.1.267), encoded by BDPDOBOL_01535. Rhea 13717, 13718; KEGG R05688; MetaNetX MNXR97830.
- 2-C-methyl-D-erythritol 4-phosphate + CTP + H+ => 4-(cytidine 5'-diphospho)-2-C-methyl-D-erythritol + Diphosphate in the cytosol. 2-C-methyl-D-erythritol 4-phosphate cytidylyltransferase (EC 2.7.7.60), encoded by BDPDOBOL_01453. Rhea 13429, 13430; KEGG R05633; MetaNetX MNXR96807.
- 4-(cytidine 5'-diphospho)-2-C-methyl-D-erythritol + ATP => 2-phospho-4-(cytidine 5'-diphospho)-2-C-methyl-D-erythritol + ADP + H+ in the cytosol. 4-(cytidine 5'-diphospho)-2-C-methyl-D-erythritol kinase (EC 2.7.1.148), encoded by BDPDOBOL_00563. Rhea 18437, 18438; KEGG R05634; MetaNetX MNXR96558.
- 2-phospho-4-(cytidine 5'-diphospho)-2-C-methyl-D-erythritol => 2-C-methyl-D-erythritol 2,4-cyclodiphosphate + CMP in the cytosol. 2-C-methyl-D-erythritol 2,4-cyclodiphosphate synthase (EC 4.6.1.12), encoded by BDPDOBOL_01454. Rhea 23864, 23865; KEGG R05637; MetaNetX MNXR101424.
- 2-C-methyl-D-erythritol 2,4-cyclodiphosphate + NADH => 1-hydroxy-2-methyl-2-(E)-butenyl 4-diphosphate + H2O + NAD+ in the cytosol. 2C-methyl-D-erythritol 2,4 cyclodiphosphate dehydratase, encoded by BDPDOBOL_03270. MetaNetX MNXR101448.
- 1-hydroxy-2-methyl-2-(E)-butenyl 4-diphosphate + H+ + NADH => Dimethylallyl diphosphate + H2O + NAD+ in the cytosol. 1-hydroxy-2-methyl-2-(E)-butenyl 4-diphosphate reductase (dmpp) (EC 1.17.1.2), encoded by BDPDOBOL_01668 or BDPDOBOL_03105. MetaNetX MNXR97524.
- Dimethylallyl diphosphate + Isopentenyl diphosphate => Geranyl diphosphate + Diphosphate in the cytosol. Dimethylallyltranstransferase (EC 2.5.1.1), encoded by BDPDOBOL_02172. Rhea 22408, 22409; KEGG R01658; MetaNetX MNXR97512.
- Geranyl diphosphate + Isopentenyl diphosphate => Farnesyl diphosphate + Diphosphate in the cytosol. Geranyltranstransferase (EC 2.5.1.10), encoded by BDPDOBOL_02172. Rhea 19361, 19362; KEGG R02003; MetaNetX MNXR99634.
- Farnesyl diphosphate + 5 Isopentenyl diphosphate => All-trans-Octaprenyl diphosphate + 5 Diphosphate in the cytosol. Octaprenyl pyrophosphate synthase (EC 2.5.1.90), encoded by BDPDOBOL_01013. Rhea 27798, 27799; KEGG R09248; MetaNetX MNXR102153.
- 4-Hydroxybenzoate + All-trans-Octaprenyl diphosphate => 3-Octaprenyl-4-hydroxybenzoate + Diphosphate in the cytosol. Hydroxybenzoate octaprenyltransferase (EC 2.5.1.39), encoded by BDPDOBOL_03476. Rhea 27782, 27783; KEGG R05615; MetaNetX MNXR100566.
- 3-Octaprenyl-4-hydroxybenzoate + H+ => 2-Octaprenylphenol + CO2 in the cytosol. Octaprenyl-hydroxybenzoate decarboxylase (EC 4.1.1.98), encoded by BDPDOBOL_00043 or BDPDOBOL_03926 or (BDPDOBOL_00043 and BDPDOBOL_03926). Rhea 27778, 27779; KEGG R04986; MetaNetX MNXR102201.
- 2-Octaprenylphenol + 0.5 O2 => 2-Octaprenyl-6-hydroxyphenol in the cytosol. 2-Octaprenylphenol hydroxylase, encoded by BDPDOBOL_03932. MetaNetX MNXR102203.
- 2-Octaprenylphenol + H+ + NADPH + O2 => 2-Octaprenyl-6-hydroxyphenol + H2O + NADP+ in the cytosol. 2-Octaprenylphenol hydroxylase (NADPH), encoded by BDPDOBOL_01328.
- Farnesyl diphosphate + 8 Isopentenyl diphosphate + H+ => 8 Diphosphate + Undecaprenyl diphosphate in the cytosol. Undecaprenyl diphosphate synthase (EC 2.5.1.31), encoded by BDPDOBOL_01534. MetaNetX MNXR105043.
- Isopentenyl diphosphate <=> Dimethylallyl diphosphate in the cytosol. Isopentenyl-diphosphate D-isomerase (EC 5.3.3.2), encoded by BDPDOBOL_00055 or BDPDOBOL_01346. Rhea 23284, 23285; KEGG R01123; MetaNetX MNXR100796.
- 1-hydroxy-2-methyl-2-(E)-butenyl 4-diphosphate + H+ + NADH => H2O + Isopentenyl diphosphate + NAD+ in the cytosol. 1-hydroxy-2-methyl-2-(E)-butenyl 4-diphosphate reductase (ipdp) (EC 1.17.1.2), encoded by BDPDOBOL_01668 or BDPDOBOL_03105. MetaNetX MNXR100874.
- 1-deoxy-D-xylulose 5-phosphate + NAD+ + O-Phospho-4-hydroxy-L-threonine => CO2 + 2 H2O + H+ + NADH + Pyridoxine 5'-phosphate + Phosphate in the cytosol. Pyridoxine 5'-phosphate synthase, encoded by BDPDOBOL_03225 or (BDPDOBOL_01652 and BDPDOBOL_03225). MetaNetX MNXR102439.
- O2 + Pyridoxine 5'-phosphate => Hydrogen peroxide + Pyridoxal 5'-phosphate in the cytosol. Pyridoxine 5'-phosphate oxidase (EC 1.4.3.5), encoded by BDPDOBOL_04208. Rhea 15149, 15150; KEGG R00278; MetaNetX MNXR102438.
- D-Alanine + Pyridoxal 5'-phosphate => Pyridoxamine 5'-phosphate + Pyruvate in the cytosol. D-alanine transaminase, encoded by BDPDOBOL_03144 or BDPDOBOL_03241 or (BDPDOBOL_03144 and BDPDOBOL_03241). Rhea 28562, 28563; KEGG R01147; MetaNetX MNXR95697.
- H2O + O2 + Pyridoxamine 5'-phosphate => Hydrogen peroxide + Ammonium + Pyridoxal 5'-phosphate in the cytosol. Pyridoxamine 5'-phosphate oxidase (EC 1.4.3.5), encoded by BDPDOBOL_04208. Rhea 15817, 15818; KEGG R00277; MetaNetX MNXR103355.
- L-Alanine + Pyridoxal 5'-phosphate => Pyridoxamine 5'-phosphate + Pyruvate in the cytosol. Alanine transaminase, encoded by BDPDOBOL_03144 or BDPDOBOL_03241 or (BDPDOBOL_03144 and BDPDOBOL_03241). Rhea 30023, 30024; MetaNetX MNXR95699.
- H2O + Pyridoxal 5'-phosphate => Phosphate + Pyridoxal in the cytosol. Pyridoxal 5-phosphate phosphatase (EC 3.1.3.74), encoded by BDPDOBOL_02139 or BDPDOBOL_03855 or BDPDOBOL_03945 or BDPDOBOL_04139. Rhea 20533, 20534; KEGG R00173; MetaNetX MNXR103368.
- ATP + Pyridoxal => ADP + H+ + Pyridoxal 5'-phosphate in the cytosol. Pyridoxal kinase (EC 2.7.1.35), encoded by BDPDOBOL_03329 or BDPDOBOL_04206. Rhea 10224, 10225; KEGG R00174; MetaNetX MNXR103361.
- H2O + Pyridoxine 5'-phosphate => Phosphate + Pyridoxine in the cytosol. Pyridoxine 5-phosphate phosphatase (EC 3.1.3.74), encoded by BDPDOBOL_03855. Rhea 25112, 25113; KEGG R01911; MetaNetX MNXR102440.
- ATP + Pyridoxine => ADP + H+ + Pyridoxine 5'-phosphate in the cytosol. Pyridoxine kinase (EC 2.7.1.35), encoded by BDPDOBOL_03329. Rhea 25108, 25109; KEGG R01909; MetaNetX MNXR103362.
- ATP + L-Cysteine + 1-deoxy-D-xylulose 5-phosphate + L-Tyrosine => 4-Hydroxy-benzyl alcohol + 4-Methyl-5-(2-phosphoethyl)-thiazole + L-Alanine + AMP + CO2 + H2O + H+ + Diphosphate in the cytosol. Thiazole phosphate synthesis, encoded by BDPDOBOL_01407 or BDPDOBOL_02165 or BDPDOBOL_02175 or (BDPDOBOL_02170 and BDPDOBOL_03252 and BDPDOBOL_04284 and BDPDOBOL_04285 and BDPDOBOL_04287) or (BDPDOBOL_02170 and BDPDOBOL_03252 and BDPDOBOL_04284 and BDPDOBOL_04285 and BDPDOBOL_04286 and BDPDOBOL_04287). MetaNetX MNXR104858.
- 2-Methyl-4-amino-5-hydroxymethylpyrimidine diphosphate + 4-Methyl-5-(2-phosphoethyl)-thiazole + H+ => Diphosphate + Thiamin monophosphate in the cytosol. Thiamine-phosphate diphosphorylase (EC 2.5.1.3), encoded by BDPDOBOL_04288. Rhea 22328, 22329; KEGG R03223; MetaNetX MNXR104908.
- ATP + Thiamin monophosphate => ADP + Thiamine diphosphate in the cytosol. Thiamine-phosphate kinase (EC 2.7.4.16), encoded by BDPDOBOL_02170 or BDPDOBOL_02175. Rhea 15913, 15914; KEGG R00617; MetaNetX MNXR104907.
- H2O + Thiamine diphosphate => H+ + Phosphate + Thiamin monophosphate in the cytosol. Thiamin pyrophosphatase (EC 3.6.1.-, 3.6.1.15), encoded by BDPDOBOL_02428. Rhea 27998, 27999; KEGG R00615; MetaNetX MNXR104756.
- L-Alanine + H+ + Pimeloyl-CoA <=> 8-Amino-7-oxononanoate + CO2 + CoA in the cytosol. 8-amino-7-oxononanoate synthase (EC 2.3.1.47), encoded by BDPDOBOL_03866. Rhea 20712, 20713; KEGG R03210; MetaNetX MNXR95854.
- 8-Amino-7-oxononanoate + S-Adenosyl-L-methionine <=> S-Adenosyl-4-methylthio-2-oxobutanoate + 7,8-Diaminononanoate in the cytosol. Adenosylmethionine-8-amino-7-oxononanoate transaminase (EC 2.6.1.62), encoded by BDPDOBOL_03864. Rhea 16861, 16862; KEGG R03231; MetaNetX MNXR95806.
- ATP + CO2 + 7,8-Diaminononanoate => ADP + Dethiobiotin + 3 H+ + Phosphate in the cytosol. Dethiobiotin synthase (EC 6.3.3.3), encoded by BDPDOBOL_03764 or BDPDOBOL_03868. Rhea 15805, 15806; KEGG R03182; MetaNetX MNXR97180.
- S-Adenosyl-L-methionine + Dethiobiotin + Sulfur => Biotin + 5'-Deoxyadenosine + H+ + L-Methionine in the cytosol. Biotin synthase (EC 2.8.1.6), encoded by BDPDOBOL_03865. MetaNetX MNXR138149.
- 2-Oxoglutarate + H+ + Isochorismate => 2-succinyl-5-enolpyruvyl-6-hydroxy-3-cyclohexene-1-carboxylate + CO2 in the cytosol. 2-succinyl-5-enolpyruvyl-6-hydroxy-3-cyclohexene-1-carboxylate synthase (EC 2.2.1.9), encoded by BDPDOBOL_00090. Rhea 25593, 25594; KEGG R08165; MetaNetX MNXR104329.
- 2-succinyl-5-enolpyruvyl-6-hydroxy-3-cyclohexene-1-carboxylate => 2-Succinyl-6-hydroxy-2,4-cyclohexadiene-1-carboxylate + Pyruvate in the cytosol. 2-succinyl-6-hydroxy-2,4-cyclohexadiene 1-carboxylate synthase (EC 4.2.99.20), encoded by BDPDOBOL_00091 or BDPDOBOL_00710. Rhea 25597, 25598; KEGG R08166; MetaNetX MNXR111742.
- H2O + O-Phospho-4-hydroxy-L-threonine => 4-Hydroxy-L-threonine + Phosphate in the cytosol. 4-Hydroxy-L-threonine synthase (EC 4.2.3.1), encoded by BDPDOBOL_01690. Rhea 30659, 30660; KEGG R05086; MetaNetX MNXR95024.
- 4-Hydroxy-L-threonine + ATP => ADP + H+ + O-Phospho-4-hydroxy-L-threonine in the cytosol. 4-Hydroxy-L-threonine kinase (EC 2.7.1), encoded by BDPDOBOL_01691. Rhea 28787, 28788; MetaNetX MNXR95023.
- Chorismate + L-Glutamine => 4-amino-4-deoxychorismate + L-Glutamate in the cytosol. 4-amino-4-deoxychorismate synthase (EC 2.6.1.85), encoded by BDPDOBOL_00481 and BDPDOBOL_02979. Rhea 11672, 11673; KEGG R01716; MetaNetX MNXR95440.
- 4-amino-4-deoxychorismate => 4-Aminobenzoate + H+ + Pyruvate in the cytosol. 4-aminobenzoate synthase (EC 4.1.3.38), encoded by BDPDOBOL_02465 or BDPDOBOL_03477. Rhea 16201, 16202; KEGG R05553; MetaNetX MNXR95436.
- Adenosyl cobinamide + ATP => Adenosyl cobinamide phosphate + ADP + H+ in the cytosol. Adenosyl cobinamide kinase (EC 2.7.1.156), encoded by BDPDOBOL_02455. KEGG R05221; MetaNetX MNXR95465.
- 2-Demethylmenaquinone 8 + S-Adenosyl-L-methionine => S-Adenosyl-L-homocysteine + H+ + Menaquinone 8 in the cytosol. S-adenosylmethione:2-demethylmenaquinone methyltransferase, encoded by BDPDOBOL_03935 or BDPDOBOL_04266. MetaNetX MNXR95823.
- L-Aspartate + Menaquinone 8 => H+ + Iminoaspartate + Menaquinol 8 in the cytosol. L-aspartate oxidase, encoded by BDPDOBOL_03214. Rhea 29191, 29192; MetaNetX MNXR96092.
- Dihydroxyacetone phosphate + Iminoaspartate => 2 H2O + Phosphate + Quinolinate in the cytosol. Quinolinate synthase (EC 2.5.1.72), encoded by BDPDOBOL_03839. Rhea 25888, 25889; KEGG R04292; MetaNetX MNXR103400.
- 2 H+ + 5-Phospho-alpha-D-ribose 1-diphosphate + Quinolinate => CO2 + Nicotinate D-ribonucleotide + Diphosphate in the cytosol. Nicotinate-nucleotide diphosphorylase (carboxylating) (EC 2.4.2.19), encoded by BDPDOBOL_01596. Rhea 12733, 12734; KEGG R03348; MetaNetX MNXR101980.
- 5-amino-1-(5-phospho-D-ribosyl)imidazole + H2O + NAD+ => 4-Amino-2-methyl-5-phosphomethylpyrimidine + 2 Formate + 3 H+ + NADH in the cytosol. 4-amino-2-methyl-5-phosphomethylpyrimidine synthetase, encoded by BDPDOBOL_04289. MetaNetX MNXR142626.
- 4-Amino-2-methyl-5-phosphomethylpyrimidine + ATP => 2-Methyl-4-amino-5-hydroxymethylpyrimidine diphosphate + ADP in the cytosol. Phosphomethylpyrimidine kinase (EC 2.7.4.7), encoded by BDPDOBOL_00201. MetaNetX MNXR143305.
- 2-Methyl-4-amino-5-hydroxymethylpyrimidine diphosphate + H2O => 4-Amino-2-methyl-5-phosphomethylpyrimidine + H+ + Phosphate in the cytosol. 2-Methyl-4-amino-5-hydroxymethylpyrimidine diphosphatase, encoded by BDPDOBOL_02139 or BDPDOBOL_02428. MetaNetX MNXR142616.
- L-Aspartate + H+ => Beta-Alanine + CO2 in the cytosol. Aspartate 1-decarboxylase (EC 4.1.1.11, 4.1.1.15), encoded by BDPDOBOL_01569. Rhea 19497, 19498; KEGG R00489; MetaNetX MNXR96077.
- Beta-Alanine + ATP + (R)-Pantoate => AMP + H+ + (R)-Pantothenate + Diphosphate in the cytosol. Pantothenate synthase (EC 6.3.2.1), encoded by BDPDOBOL_01568. Rhea 10912, 10913; KEGG R02473; MetaNetX MNXR102345.
- ATP + (R)-Pantothenate => D-4'-Phosphopantothenate + ADP + H+ in the cytosol. Pantothenate kinase (EC 2.7.1.33), encoded by BDPDOBOL_02574. Rhea 16373, 16374; KEGG R03018; MetaNetX MNXR103050.
- D-4'-Phosphopantothenate + CTP + L-Cysteine => N-((R)-4-Phosphopantothenoyl)-L-cysteine + CMP + H+ + Diphosphate in the cytosol. Phosphopantothenate-cysteine ligase (EC 6.3.2.5), encoded by BDPDOBOL_02673. Rhea 19397, 19398; KEGG R04231; MetaNetX MNXR103119.
- N-((R)-4-Phosphopantothenoyl)-L-cysteine + H+ => CO2 + Pantetheine 4'-phosphate in the cytosol. Phosphopantothenoylcysteine decarboxylase (EC 4.1.1.36), encoded by BDPDOBOL_02673. Rhea 16793, 16794; KEGG R03269; MetaNetX MNXR103098.
- ATP + H+ + Pantetheine 4'-phosphate => Dephospho-CoA + Diphosphate in the cytosol. Pantetheine-phosphate adenylyltransferase (EC 2.7.7.3), encoded by BDPDOBOL_01280 or BDPDOBOL_02668. Rhea 19801, 19802; KEGG R03035; MetaNetX MNXR95892.
- ATP + Dephospho-CoA => ADP + CoA + H+ in the cytosol. Dephospho-CoA kinase (EC 2.7.1.24), encoded by BDPDOBOL_01601. Rhea 18245, 18246; KEGG R00130; MetaNetX MNXR97762.
- L-Aspartate + Ubiquinone-8 => H+ + Iminoaspartate + Ubiquinol-8 in the cytosol. L-aspartate oxidase, encoded by BDPDOBOL_03214. Rhea 28683, 28684; MetaNetX MNXR96091.
- L-Aspartate + Fumarate => H+ + Iminoaspartate + Succinate in the cytosol. L-aspartate oxidase (EC 1.5.99), encoded by BDPDOBOL_03214. Rhea 30043, 30044; MetaNetX MNXR96093.
- L-Aspartate + O2 => Hydrogen peroxide + H+ + Iminoaspartate in the cytosol. L-aspartate oxidase (EC 1.4.3.16), encoded by BDPDOBOL_03214. Rhea 25876, 25877; KEGG R00481; MetaNetX MNXR96094.
- ATP + CoA + Pimelate => AMP + Pimeloyl-CoA + Diphosphate in the cytosol. 6-carboxyhexanoate-CoA ligase (EC 6.2.1.14), no gene assigned. Rhea 14781, 14782; KEGG R03209; MetaNetX MNXR96667.
- Chorismate => 4-Hydroxybenzoate + Pyruvate in the cytosol. Chorismate pyruvate lyase (EC 4.1.3.40), encoded by BDPDOBOL_02465 or BDPDOBOL_03477. Rhea 16505, 16506; KEGG R01302; MetaNetX MNXR96711.
- ATP + Cob-I-yrinate-a-c-diamide + H+ <=> Adenosyl-cobyrinate-a-c-diamide + Inorganic triphosphate in the cytosol. Cob I yrinate a c diamide adenosyltransferase 1, encoded by BDPDOBOL_00629. MetaNetX MNXR96816.
- ATP + Cob-I-yrinate-a-c-diamide + H2O => Adenosyl-cobyrinate-a-c-diamide + Phosphate + Diphosphate in the cytosol. Cob I yrinate a c diamide adenosyltransferase 2, no gene assigned. MetaNetX MNXR96817.
- D-Ribulose 5-phosphate => 3,4-dihydroxy-2-butanone 4-phosphate + Formate in the cytosol. 3,4-Dihydroxy-2-butanone-4-phosphate synthase (EC 4.1.99.12), encoded by BDPDOBOL_01149. KEGG R07281; MetaNetX MNXR97178.
- 4-(1-D-Ribitylamino)-5-aminouracil + 3,4-dihydroxy-2-butanone 4-phosphate => 6,7-Dimethyl-8-(1-D-ribityl)lumazine + 2 H2O + Phosphate in the cytosol. Riboflavin synthase (EC 2.5.1.78, 2.5.1.9), encoded by BDPDOBOL_02177 or BDPDOBOL_04235. KEGG R04457; MetaNetX MNXR97501.
- 2 6,7-Dimethyl-8-(1-D-ribityl)lumazine => 4-(1-D-Ribitylamino)-5-aminouracil + Riboflavin C17H20N4O6 in the cytosol. Riboflavin synthase (EC 2.5.1.9), encoded by BDPDOBOL_02177 or BDPDOBOL_04235. Rhea 20772, 20773; KEGG R00066; MetaNetX MNXR103430.
- H+ + NADPH + Riboflavin C17H20N4O6 => NADP+ + Reduced riboflavin in the cytosol. Flavin reductase (EC 1.5.1.30, 1.5.1.41), encoded by BDPDOBOL_03925 or (BDPDOBOL_01441 and BDPDOBOL_01442). Rhea 19377, 19378; KEGG R05707; MetaNetX MNXR99601.
- H+ + NADH + Riboflavin C17H20N4O6 => NAD+ + Reduced riboflavin in the cytosol. Flavin reductase (NAD) (EC 1.5.1.36, 1.5.1.41), encoded by BDPDOBOL_03925. Rhea 31455, 31456; KEGG R09750; MetaNetX MNXR99602.
- ATP + Riboflavin C17H20N4O6 => ADP + FMN C17H19N4O9P + H+ in the cytosol. Riboflavin kinase (EC 2.7.1.26), encoded by BDPDOBOL_01672. Rhea 14357, 14358; KEGG R00549; MetaNetX MNXR103429.
- ATP + FMN C17H19N4O9P + H+ => FAD + Diphosphate in the cytosol. FMN adenylyltransferase (EC 2.7.7.2), encoded by BDPDOBOL_01672. Rhea 17237, 17238; KEGG R00161; MetaNetX MNXR95501.
- FMN C17H19N4O9P + H+ + NADH => Reduced FMN + NAD+ in the cytosol. FMN reductase (EC 1.5.1.-, 1.5.1.36, 1.5.1.39, 1.5.1.41, 1.5.1.42), encoded by BDPDOBOL_03079 or BDPDOBOL_03925. Rhea 21620, 21621; KEGG R05705; MetaNetX MNXR99607.
- FMN C17H19N4O9P + H+ + NADPH => Reduced FMN + NADP+ in the cytosol. FMN reductase (EC 1.5.1.-, 1.5.1.38, 1.5.1.39), encoded by BDPDOBOL_00808 or BDPDOBOL_03079 or BDPDOBOL_03925 or (BDPDOBOL_01441 and BDPDOBOL_01442). Rhea 21624, 21625; KEGG R05706; MetaNetX MNXR99597.
- 2,3-dihydroxybenzoylserine + H2O => 2,3-Dihydroxybenzoate + L-Serine in the cytosol. 2 3 dihydroxybenzoylserine hydrolase, no gene assigned. MetaNetX MNXR97370.
- 2,3-Dihydro-2,3-dihydroxybenzoate + NAD+ <=> 2,3-Dihydroxybenzoate + H+ + NADH in the cytosol. 2,3-dihydro-2,3-dihydroxybenzoate dehydrogenase (EC 1.3.1.28), encoded by BDPDOBOL_00171 or BDPDOBOL_01998 or BDPDOBOL_03170. Rhea 23824, 23825; KEGG R01505; MetaNetX MNXR97368.
- 2,3-Dihydroxybenzoate + ATP + H+ => (2,3-Dihydroxybenzoyl)adenylate + Diphosphate in the cytosol. 2,3-dihydroxybenzoate adenylate synthase (EC 2.7.7.58), encoded by BDPDOBOL_02000. Rhea 20229, 20230; KEGG R01504; MetaNetX MNXR97369.
- 3 (2,3-Dihydroxybenzoyl)adenylate + 3 L-seryl-AMP => 6 AMP + Enterochelin + 10 H+ in the cytosol. Enterochelin synthase, encoded by BDPDOBOL_02011. Rhea 28566, 28567; MetaNetX MNXR97933.
- ATP + H+ + L-Serine <=> Diphosphate + L-seryl-AMP in the cytosol. (L-seryl)adenylate synthase, encoded by BDPDOBOL_02007. Rhea 28570, 28571; MetaNetX MNXR104332.
- Dihydromonapterin + H+ + NADPH => NADP+ + Tetrahydromonapterin in the cytosol. Dihydromonapterin reductase, encoded by BDPDOBOL_03808. MetaNetX MNXR97405.
- ATP + 1-deoxy-D-xylulose => ADP + 1-deoxy-D-xylulose 5-phosphate + H+ in the cytosol. 1-Deoxy-D-xylulose kinase (EC 2.7.1), encoded by BDPDOBOL_02608. Rhea 27990, 27991; MetaNetX MNXR97832.
- D-Erythrose 4-phosphate + H2O + NAD+ <=> 4-Phospho-D-erythronate + 2 H+ + NADH in the cytosol. Erythrose 4-phosphate dehydrogenase (EC 1.2.1.72), encoded by BDPDOBOL_00512 or BDPDOBOL_01312 or BDPDOBOL_02400. Rhea 12056, 12057; KEGG R01825; MetaNetX MNXR97842.
- 4-Phospho-D-erythronate + NAD+ <=> H+ + NADH + 2-Oxo-3-hydroxy-4-phosphobutanoate in the cytosol. Erythronate 4-phosphate (4per) dehydrogenase (EC 1.1.1.290), encoded by BDPDOBOL_00034. Rhea 18829, 18830; KEGG R04210; MetaNetX MNXR102495.
- FAD + H+ + NADH => FADH2 + NAD+ in the cytosol. FAD reductase (EC 1.5.1.36, 1.5.1.37, 1.5.1.45), encoded by BDPDOBOL_03925. Rhea 30147, 30148; KEGG R09748; MetaNetX MNXR99215.
- FAD + H+ + NADPH => FADH2 + NADP+ in the cytosol. FAD reductase (EC 1.5.1.30, 1.5.1.45), encoded by BDPDOBOL_01441 and BDPDOBOL_01442. Rhea 30151, 30152; KEGG R09520; MetaNetX MNXR99216.
- ATP + GDP => AMP + H+ + Guanosine 3',5'-bis(diphosphate) in the cytosol. GDP diphosphokinase (EC 2.7.6.5), encoded by BDPDOBOL_01431 or BDPDOBOL_02684. Rhea 28098, 28099; MetaNetX MNXR100088.
- H2O + Guanosine 3',5'-bis(diphosphate) => GDP + Diphosphate in the cytosol. Guanosine-3',5'-bis(diphosphate) 3'-diphosphatase (EC 3.1.7.2), encoded by BDPDOBOL_02684. Rhea 14253, 14254; KEGG R00336; MetaNetX MNXR103109.
- Reduced glutathione + H2O => Cys Gly + L-Glutamate in the periplasm. Glutathione hydralase (periplasmic) (EC 3.4.19.13), encoded by BDPDOBOL_02917. Rhea 28807, 28808; KEGG R00494; MetaNetX MNXR100136.
- GTP + H2O => 2-Amino-4-hydroxy-6-(erythro-1,2,3-trihydroxypropyl)dihydropteridine triphosphate + Formate + H+ in the cytosol. GTP cyclohydrolase I (EC 3.5.4.16), encoded by BDPDOBOL_00155. Rhea 17473, 17474; KEGG R00424; MetaNetX MNXR100453.
- 2-Amino-4-hydroxy-6-(erythro-1,2,3-trihydroxypropyl)dihydropteridine triphosphate + H2O => Dihydroneopterin monophosphate + H+ + Diphosphate in the cytosol. Dihydroneopterin triphosphate pyrophosphatase (EC 3.6.1.67), encoded by BDPDOBOL_00426 or BDPDOBOL_01389 or BDPDOBOL_01604 or BDPDOBOL_03949. Rhea 25302, 25303; KEGG R04638; MetaNetX MNXR97680.
- Dihydroneopterin monophosphate + H2O => Dihydroneopterin + Phosphate in the cytosol. Dihydroneopterin monophosphate dephosphorylase (EC 3.6.1.-), encoded by BDPDOBOL_01389 or BDPDOBOL_03949. Rhea 25306, 25307; KEGG R04621; MetaNetX MNXR126238.
- Dihydroneopterin <=> 6-hydroxymethyl dihydropterin + Glycolaldehyde in the cytosol. Dihydroneopterin aldolase reversible (EC 4.1.2.25), encoded by BDPDOBOL_01140. Rhea 10540, 10541; KEGG R03504; MetaNetX MNXR125603.
- 6-hydroxymethyl dihydropterin + ATP => 6-hydroxymethyl-dihydropterin pyrophosphate + AMP + H+ in the cytosol. 6-hydroxymethyl-dihydropterin pyrophosphokinase (EC 2.7.6.3), encoded by BDPDOBOL_01566. Rhea 11412, 11413; KEGG R03503; MetaNetX MNXR100694.
- GTP + 3 H2O => 2,5-Diamino-6-(ribosylamino)-4-(3H)-pyrimidinone 5'-phosphate + Formate + 2 H+ + Diphosphate in the cytosol. GTP cyclohydrolase II (25drapp) (EC 3.5.4.25), encoded by BDPDOBOL_00639. Rhea 23704, 23705; KEGG R00425; MetaNetX MNXR100455.
- 2,5-Diamino-6-(ribosylamino)-4-(3H)-pyrimidinone 5'-phosphate + H2O + H+ => 5-Amino-6-(5'-phosphoribosylamino)uracil + Ammonium in the cytosol. Diaminohydroxyphosphoribosylaminopryrimidine deaminase (25drapp) (EC 3.5.4.26), encoded by BDPDOBOL_02178. Rhea 21868, 21869; KEGG R03459; MetaNetX MNXR97435.
- 5-Amino-6-(5'-phosphoribosylamino)uracil + H+ + NADPH => 5-Amino-6-(5'-phosphoribitylamino)uracil + NADP+ in the cytosol. 5-amino-6-(5-phosphoribosylamino)uracil reductase (EC 1.1.1.193), encoded by BDPDOBOL_02178. Rhea 17845, 17846; KEGG R03458; MetaNetX MNXR95898.
- 5-Amino-6-(5'-phosphoribitylamino)uracil + H2O => 4-(1-D-Ribitylamino)-5-aminouracil + Phosphate in the cytosol. Pyrimidine phosphatase (EC 3.1.3.-, 3.1.3.104), encoded by BDPDOBOL_00022 or BDPDOBOL_03173 or BDPDOBOL_03498 or BDPDOBOL_03956. Rhea 25197, 25198; KEGG R07280; MetaNetX MNXR96145.
- ATP + GTP => AMP + Guanosine 3'-diphosphate 5'-triphosphate + H+ in the cytosol. GTP diphosphokinase (EC 2.7.6.5), encoded by BDPDOBOL_01431. Rhea 22088, 22089; KEGG R00429; MetaNetX MNXR100457.
- Guanosine 3'-diphosphate 5'-triphosphate + H2O => GTP + Diphosphate in the cytosol. Guanosine 3'-diphosphate 5'-triphosphate 3'-diphosphatase (EC 3.1.7.2), encoded by BDPDOBOL_02684. Rhea 33055, 33056; MetaNetX MNXR100094.
- Guanosine 3'-diphosphate 5'-triphosphate + H2O => H+ + Phosphate + Guanosine 3',5'-bis(diphosphate) in the cytosol. Guanosine-5'-triphosphate,3'-diphosphate diphosphatase (EC 3.6.1.11, 3.6.1.40), encoded by BDPDOBOL_03986. Rhea 13073, 13074; KEGG R03409; MetaNetX MNXR100099.
- 4-Methyl-5-(2-hydroxyethyl)-thiazole + ATP => 4-Methyl-5-(2-phosphoethyl)-thiazole + ADP + H+ in the cytosol. Hydroxyethylthiazole kinase (EC 2.7.1.50), encoded by BDPDOBOL_00200. Rhea 24212, 24213; KEGG R04448; MetaNetX MNXR100611.
- 4-Amino-5-hydroxymethyl-2-methylpyrimidine + ATP => 4-Amino-2-methyl-5-phosphomethylpyrimidine + ADP + H+ in the cytosol. Hydroxymethylpyrimidine kinase (ATP) (EC 2.7.1.49), encoded by BDPDOBOL_00201 or BDPDOBOL_03329 or BDPDOBOL_03334. MetaNetX MNXR143164.
- Chorismate <=> Isochorismate in the cytosol. Isochorismate synthase (EC 5.4.4.2), no gene assigned. Rhea 18985, 18986; KEGG R01717; MetaNetX MNXR100784.
- H2O + Isochorismate => 2,3-Dihydro-2,3-dihydroxybenzoate + Pyruvate in the cytosol. Isochorismatase (EC 3.3.2.1), encoded by BDPDOBOL_00424 or BDPDOBOL_01999 or BDPDOBOL_02219. Rhea 11112, 11113; KEGG R03037; MetaNetX MNXR100785.
- ATP + Lipoate + H+ => Lipoyl-AMP + Diphosphate in the cytosol. Lipoate-ATP adenylate transferase (EC 2.7.7.63, 6.3.1.20), encoded by BDPDOBOL_01712. Rhea 12913, 12914; KEGG R07770; MetaNetX MNXR101081.
- Lipoyl-AMP => AMP + Lipoate (protein bound) in the cytosol. Lipoyl-adenylate protein ligase, encoded by BDPDOBOL_01712. MetaNetX MNXR101080.
- 3-Methyl-2-oxobutanoate + H2O + 5,10-Methylenetetrahydrofolate => 2-Dehydropantoate + 5,6,7,8-Tetrahydrofolate in the cytosol. 3-methyl-2-oxobutanoate hydroxymethyltransferase (EC 2.1.2.11), encoded by BDPDOBOL_01567. Rhea 11824, 11825; KEGG R01226; MetaNetX MNXR101702.
- 2-Dehydropantoate + H+ + NADPH => NADP+ + (R)-Pantoate in the cytosol. 2-dehydropantoate 2-reductase (EC 1.1.1.169), encoded by BDPDOBOL_00539 or BDPDOBOL_02164 or BDPDOBOL_03989. Rhea 16233, 16234; KEGG R02472; MetaNetX MNXR97779.
- H2O + NAD+ => AMP + 2 H+ + NMN in the cytosol. NAD diphosphatase (EC 3.6.1.22, 3.6.1.9), encoded by BDPDOBOL_03336 or BDPDOBOL_04292. Rhea 11800, 11801; KEGG R00103; MetaNetX MNXR101861.
- ATP + H+ + NMN => NAD+ + Diphosphate in the cytosol. Nicotinamide-nucleotide adenylyltransferase (EC 2.7.7.1, 2.7.7.18), encoded by BDPDOBOL_01708 or BDPDOBOL_01939. Rhea 21360, 21361; KEGG R00137; MetaNetX MNXR95841.
- H2O + NMN => Ammonium + Nicotinate D-ribonucleotide in the cytosol. Nicotinamide-nucleotide amidase (EC 3.5.1.42), encoded by BDPDOBOL_01501. Rhea 12400, 12401; KEGG R02322; MetaNetX MNXR101969.
- ATP + NAD+ => ADP + H+ + NADP+ in the cytosol. NAD kinase (EC 2.7.1.23), encoded by BDPDOBOL_03712. Rhea 18629, 18630; KEGG R00104; MetaNetX MNXR101882.
- ATP + Deamino-NAD+ + Ammonium => AMP + H+ + NAD+ + Diphosphate in the cytosol. NAD synthase (nh3) (EC 6.3.1.5, 6.3.5.1), encoded by BDPDOBOL_02369. Rhea 21188, 21189; KEGG R00189; MetaNetX MNXR101897.
- H2O + NMN => Phosphate + N Ribosylnicotinamide in the extracellular space. Nmn hydrolysis (EC 3.1.3.-, 3.1.3.5), encoded by BDPDOBOL_01440. Rhea 30815, 30816; KEGG R02323; MetaNetX MNXR101970.
- H2O + Nicotinamide => Nicotinate + Ammonium in the cytosol. Nicotinamidase (EC 3.5.1.19), encoded by BDPDOBOL_01053 or BDPDOBOL_02394 or BDPDOBOL_02607. Rhea 14545, 14546; KEGG R01268; MetaNetX MNXR101977.
- ATP + H2O + Nicotinate + 5-Phospho-alpha-D-ribose 1-diphosphate => ADP + Nicotinate D-ribonucleotide + Phosphate + Diphosphate in the cytosol. Nicotinic acid mononucleotide pyrophosphorylase (EC 6.3.4.21), encoded by BDPDOBOL_03085. Rhea 36163, 36164; KEGG R01724; MetaNetX MNXR101909.
- ATP + Pyridoxamine => ADP + H+ + Pyridoxamine 5'-phosphate in the cytosol. Pyridoxamine kinase (EC 2.7.1.35), encoded by BDPDOBOL_03329. Rhea 25104, 25105; KEGG R02493; MetaNetX MNXR103357.
- ATP + N Ribosylnicotinamide => ADP + H+ + NMN in the cytosol. Ribosylnicotinamide kinase (EC 2.7.1.22), encoded by BDPDOBOL_01708. Rhea 14017, 14018; KEGG R02324; MetaNetX MNXR104069.
- ATP + Thiamin => ADP + H+ + Thiamin monophosphate in the cytosol. Thiamine kinase (EC 2.7.1.89), encoded by BDPDOBOL_02455. MetaNetX MNXR138875.
- S-Adenosyl-L-methionine + NADPH + L-Tyrosine => P-Cresol + 5'-Deoxyadenosine + Dehydroglycine + H+ + L-Methionine + NADP+ in the cytosol. Tyrosine lyase (EC 4.1.99.19), encoded by BDPDOBOL_04285. Rhea 26361, 26362; MetaNetX MNXR104993.
- FADH2 + 2 Iron (Fe3+) => FAD + 2 Fe2+ + 2 H+ in the cytosol. Fe(III) reduction, encoded by BDPDOBOL_03925. Rhea 30155, 30156; MetaNetX MNXR99524.
- [3Fe-4S] damaged iron-sulfur cluster + Fe2+ => [4Fe-4S] iron-sulfur cluster in the cytosol. Iron-sulfur cluster repair, encoded by BDPDOBOL_01876. MetaNetX MNXR99587.
- 2 [4Fe-4S] iron-sulfur cluster + 2 H+ + 2 Nitric oxide => 2 [3Fe-4S] damaged iron-sulfur cluster + 2 Iron (Fe3+) + H2O + Nitrous oxide in the cytosol. Iron-sulfur cluster damage (nitrous oxide, spontaneous), spontaneous (no gene). MetaNetX MNXR99586.

Subsystem: Cofactor and Prosthetic Group Biosynthesis